One subsystem of Mada106 (Talon-Jost/SynCom), a genome-scale metabolic model of an organism or community that the file does not name: 24 reactions and 4 genes.

1. Succinyl-CoA:acetyl-CoA C-acyltransferase, EC 2.3.1.9, 2.3.1.16
   CoA + 3-Oxoadipyl-CoA → Acetyl-CoA + Succinyl-CoA  (cytosol)
   Genes: gnl_DSMZ_unitig_0_quiver_consensus_1456255_1457514 or gnl_DSMZ_unitig_0_quiver_consensus_2229361_2230407

2. acetyl-CoA:propanoyl-CoA 2-C-acetyltransferase, EC 2.3.1.9, 2.3.1.16
   Acetyl-CoA + Propionyl-CoA ⇌ CoA + 2-Methylacetoacetyl-CoA  (cytosol)
   Genes: gnl_DSMZ_unitig_0_quiver_consensus_1456255_1457514 or gnl_DSMZ_unitig_0_quiver_consensus_2229361_2230407

3. butanoyl-CoA:acetyl-CoA C-butanoyltransferase, EC 2.3.1.9, 2.3.1.16
   Acetyl-CoA + Butyryl-CoA ⇌ CoA + 3-Oxohexanoyl-CoA  (cytosol)
   Genes: gnl_DSMZ_unitig_0_quiver_consensus_1456255_1457514 or gnl_DSMZ_unitig_0_quiver_consensus_2229361_2230407

4. Octanoyl-CoA:acetyl-CoA C-acyltransferase, EC 2.3.1.9, 2.3.1.16
   Acetyl-CoA + Octanoyl-CoA ⇌ CoA + 3-Oxodecanoyl-CoA  (cytosol)
   Genes: gnl_DSMZ_unitig_0_quiver_consensus_1456255_1457514 or gnl_DSMZ_unitig_0_quiver_consensus_2229361_2230407

5. myristoyl-CoA:acetylCoA C-myristoyltransferase, EC 2.3.1.9, 2.3.1.16
   Acetyl-CoA + Myristoyl-CoA ⇌ CoA + 3-Oxopalmitoyl-CoA  (cytosol)
   Genes: gnl_DSMZ_unitig_0_quiver_consensus_1456255_1457514 or gnl_DSMZ_unitig_0_quiver_consensus_2229361_2230407

6. Decanoyl-CoA:acetyl-CoA C-acyltransferase, EC 2.3.1.9, 2.3.1.16
   Acetyl-CoA + Decanoyl-CoA ⇌ CoA + 3-Oxododecanoyl-CoA  (cytosol)
   Genes: gnl_DSMZ_unitig_0_quiver_consensus_1456255_1457514 or gnl_DSMZ_unitig_0_quiver_consensus_2229361_2230407

7. Hexanoyl-CoA:acetyl-CoA C-acyltransferase, EC 2.3.1.9, 2.3.1.16
   Acetyl-CoA + Hexanoyl-CoA ⇌ CoA + 3-Oxooctanoyl-CoA  (cytosol)
   Genes: gnl_DSMZ_unitig_0_quiver_consensus_1456255_1457514 or gnl_DSMZ_unitig_0_quiver_consensus_2229361_2230407

8. rxn03796, EC 2.3.1.9, 2.3.1.16
   CoA + Benzoyl acetyl-CoA ⇌ H+ + Acetyl-CoA + Benzoyl-CoA  (cytosol)
   Genes: gnl_DSMZ_unitig_0_quiver_consensus_1456255_1457514 or gnl_DSMZ_unitig_0_quiver_consensus_2229361_2230407

9. Acyl-CoA:acetyl-CoA C-acyltransferase, EC 2.3.1.9, 2.3.1.16
   Acetyl-CoA + Acyl-CoA ⇌ CoA + 3-Oxoacyl-CoA  (cytosol)
   Genes: gnl_DSMZ_unitig_0_quiver_consensus_1456255_1457514 or gnl_DSMZ_unitig_0_quiver_consensus_2229361_2230407

10. Lauroyl-CoA:acetyl-CoA C-acyltransferase, EC 2.3.1.9, 2.3.1.16
   Acetyl-CoA + Lauroyl-CoA ⇌ CoA + 3-Oxotetradecanoyl-CoA  (cytosol)
   Genes: gnl_DSMZ_unitig_0_quiver_consensus_1456255_1457514 or gnl_DSMZ_unitig_0_quiver_consensus_2229361_2230407

11. rxn07681, EC 2.3.1.9, 2.3.1.16
   Acetyl-CoA + OPC6-CoA ⇌ CoA + 3-Oxo-OPC8-CoA  (cytosol)
   Genes: gnl_DSMZ_unitig_0_quiver_consensus_1456255_1457514 or gnl_DSMZ_unitig_0_quiver_consensus_2229361_2230407

12. rxn07685, EC 2.3.1.9, 2.3.1.16
   Acetyl-CoA + OPC4-CoA ⇌ CoA + 3-Oxo-OPC6-CoA  (cytosol)
   Genes: gnl_DSMZ_unitig_0_quiver_consensus_1456255_1457514 or gnl_DSMZ_unitig_0_quiver_consensus_2229361_2230407

13. rxn07689, EC 2.3.1.9, 2.3.1.16
   Acetyl-CoA + (+)-7-Isojasmonic acid CoA ⇌ CoA + 3-Oxo-OPC4-CoA  (cytosol)
   Genes: gnl_DSMZ_unitig_0_quiver_consensus_1456255_1457514 or gnl_DSMZ_unitig_0_quiver_consensus_2229361_2230407

14. rxn07727, EC 2.3.1.9, 2.3.1.16
   Acetyl-CoA + (4Z,7Z,10Z,13Z,16Z,19Z)-Docosahexaenoyl-CoA ⇌ CoA + (6Z,9Z,12Z,15Z,18Z,21Z)-3-Oxotetracosahexa-6,9,12,15,18,21-enoyl-CoA  (cytosol)
   Genes: gnl_DSMZ_unitig_0_quiver_consensus_1456255_1457514 or gnl_DSMZ_unitig_0_quiver_consensus_2229361_2230407

15. rxn07743, EC 2.3.1.9, 2.3.1.16
   Acetyl-CoA + (4Z,7Z,10Z,13Z,16Z)-Docosapentaenoyl-CoA ⇌ CoA + (6Z,9Z,12Z,15Z,18Z)-3-Oxotetracosapenta-6,9,12,15,18-enoyl-CoA  (cytosol)
   Genes: gnl_DSMZ_unitig_0_quiver_consensus_1456255_1457514 or gnl_DSMZ_unitig_0_quiver_consensus_2229361_2230407

16. 7-methyl-3-oxo-6-octenoyl-CoA:acetyl-CoA C-acyltransferase, EC 2.3.1.9, 2.3.1.16
   CoA + 7-Methyl-3-oxo-6-octenoyl-CoA ⇌ Acetyl-CoA + 5-Methylhex-4-enoyl-CoA  (cytosol)
   Genes: gnl_DSMZ_unitig_0_quiver_consensus_1456255_1457514 or gnl_DSMZ_unitig_0_quiver_consensus_2229361_2230407

17. 3-methylcrotonyl-CoA:acetyl-CoA C-acyltransferase, EC 2.3.1.9, 2.3.1.16
   CoA + 5-Methyl-3-oxo-4-hexenoyl-CoA ⇌ H+ + Acetyl-CoA + Dimethylacryloyl-CoA  (cytosol)
   Genes: gnl_DSMZ_unitig_0_quiver_consensus_1456255_1457514 or gnl_DSMZ_unitig_0_quiver_consensus_2229361_2230407

18. acetyl-CoA C-acyltransferase, putative / 3-ketoacyl-CoA thiolase, putative, EC 2.3.1.9, 2.3.1.16
   CoA + 3alpha,7alpha-Dihydroxy-5beta-24-oxocholestanoyl-CoA → Propionyl-CoA + Chenodeoxyglycocholoyl-CoA  (cytosol)
   Genes: gnl_DSMZ_unitig_0_quiver_consensus_1456255_1457514 or gnl_DSMZ_unitig_0_quiver_consensus_2229361_2230407

19. 3-ketoacyl-CoA thiolase, EC 2.3.1.9, 2.3.1.16
   CoA + 3-Oxostearoyl-CoA → H+ + Acetyl-CoA + Palmitoyl-CoA  (cytosol)
   Genes: gnl_DSMZ_unitig_0_quiver_consensus_1456255_1457514 or gnl_DSMZ_unitig_0_quiver_consensus_2229361_2230407

20. acyl-CoA oxidase (hexadecanoyl-CoA), peroxisomal, EC 1.3.3.6
   O2 + Palmitoyl-CoA → H2O2 + (2E)-Hexadecenoyl-CoA  (cytosol)
   Genes: gnl_DSMZ_unitig_0_quiver_consensus_1452442_1450574 or gnl_DSMZ_unitig_0_quiver_consensus_2608946_2607795

21. acyl-CoA oxidase (octadecanoyl-CoA), peroxisomal, EC 1.3.3.6
   H+ + O2 + strcoa → H2O2 + (2E)-Octadecenoyl-CoA  (cytosol)
   Genes: gnl_DSMZ_unitig_0_quiver_consensus_1452442_1450574 or gnl_DSMZ_unitig_0_quiver_consensus_2608946_2607795

22. acyl-CoA oxidase, EC 1.3.3.6
   O2 + Myristoyl-CoA → H2O2 + (2E)-Tetradecenoyl-CoA  (cytosol)
   Genes: gnl_DSMZ_unitig_0_quiver_consensus_1452442_1450574 or gnl_DSMZ_unitig_0_quiver_consensus_2608946_2607795

23. acyl-CoA oxidase (dodecanoyl-CoA), peroxisomal, EC 1.3.3.6
   O2 + Lauroyl-CoA → H2O2 + (2E)-Dodecenoyl-CoA  (cytosol)
   Genes: gnl_DSMZ_unitig_0_quiver_consensus_1452442_1450574 or gnl_DSMZ_unitig_0_quiver_consensus_2608946_2607795

24. acyl-CoA oxidase (decanoyl-CoA), peroxisomal, EC 1.3.3.6
   O2 + Decanoyl-CoA → H2O2 + (2E)-Decenoyl-CoA  (cytosol)
   Genes: gnl_DSMZ_unitig_0_quiver_consensus_1452442_1450574 or gnl_DSMZ_unitig_0_quiver_consensus_2608946_2607795

Subsystem: fatty acid beta-oxidation (peroxisome, yeast)